Path2Models BMID000000140712: Histidine metabolism
Organism: Neisseria meningitidis serogroup B (strain MC58)
11 reactions and 20 genes.
The model assigns no subsystems; reactions are grouped by the KEGG pathway of their KEGG reaction, so a group may be only a fragment of its pathway. Arrows are two-way because the pipeline did not curate directions.

- ATP + 5-phosphoribosyl diphosphate <-> diphosphate(3-) + 1-(5-phospho-D-ribosyl)-ATP in the intracellular. 1-(5-phospho-D-ribosyl)-ATP:diphosphate phospho-alpha-D-ribosyl-transferase (EC 2.4.2.17), encoded by NMB0814 or NMB1579 or MetaCyc_GHGG_1621_MONOMER.
- H(+) + diphosphate(3-) + 1-(5-phosphoribosyl)-5'-AMP <-> 1-(5-phospho-D-ribosyl)-ATP + H2O in the intracellular. Phosphoribosyl-ATP pyrophosphohydrolase (EC 3.6.1.31), encoded by NMB0603 or MetaCyc_GHGG_629_MONOMER.
- 3-(imidazol-4-yl)-2-oxopropyl phosphate(2-) + L-glutamate <-> L-histidinol phosphate(1-) + 2-oxoglutarate in the intracellular. 5-Amino-2-oxopentanoate:2-oxoglutarate aminotransferase (EC 2.6.1.9), encoded by NMB1582 or MetaCyc_GHGG_1624_MONOMER.
- L-histidinol(1+) + phosphate <-> L-histidinol phosphate(1-) + H2O in the intracellular. L-Histidinol-phosphate phosphohydrolase (EC 3.1.3.15), encoded by MetaCyc_GHGG_1625_MONOMER.
- 3-(imidazol-4-yl)-2-oxopropyl phosphate(2-) + H2O <-> D-erythro-1-(imidazol-4-yl)glycerol 3-phosphate(2-) in the intracellular. D-erythro-1-(Imidazol-4-yl)glycerol 3-phosphate hydro-lyase (EC 4.2.1.19), encoded by NMB1583 or MetaCyc_GHGG_1625_MONOMER.
- H(+) + D-erythro-1-(imidazol-4-yl)glycerol 3-phosphate(2-) + 5-amino-1-(5-phospho-D-ribosyl)imidazole-4-carboxamide(2-) + L-glutamate <-> 5-[(5-phospho-1-deoxy-D-ribulos-1-ylimino)methylamino]-1-(5-phospho-D-ribosyl)imidazole-4-carboxamide + L-glutamine zwitterion in the intracellular. R04558 (EC 2.4.2.-, 4.1.3.-), encoded by NMB0628 or NMB0630 or MetaCyc_GHGG_654_MONOMER or MetaCyc_GHGG_656_MONOMER.
- 1-(5-phospho-D-ribosyl)-5-[(5-phospho-D-ribosylamino)methylideneamino]imidazole-4-carboxamide(4-) <-> 5-[(5-phospho-1-deoxy-D-ribulos-1-ylimino)methylamino]-1-(5-phospho-D-ribosyl)imidazole-4-carboxamide in the intracellular. N-(5'-Phospho-D-ribosylformimino)-5-amino-1- (5''-phospho-D-ribosyl)-4-imidazolecarboxamide ketol-isomerase (EC 5.3.1.16), encoded by NMB0629 or MetaCyc_GHGG_655_MONOMER.
- 1-(5-phospho-D-ribosyl)-5-[(5-phospho-D-ribosylamino)methylideneamino]imidazole-4-carboxamide(4-) <-> 1-(5-phosphoribosyl)-5'-AMP + H2O in the intracellular. 1-(5-phospho-D-ribosyl)-AMP 1,6-hydrolase (EC 3.5.4.19), encoded by NMB0627 or MetaCyc_GHGG_653_MONOMER.
- H(+) + S-adenosyl-L-homocysteine + N(pros)-methyl-L-histidine <-> L-histidine zwitterion + S-adenosyl-L-methionine in the intracellular. S-adenosyl-L-methionine:L-histidine N-methyltransferase (EC 2.1.1.-), encoded by NMB1441.
- H2O + L-histidinal + NAD(+) <-> 2 H(+) + NADH(2-) + L-histidine zwitterion in the intracellular. L-histidinal:NAD+ oxidoreductase (EC 1.1.1.23), encoded by NMB1581 or MetaCyc_GHGG_1623_MONOMER.
- H(+) + NADH(2-) + L-histidinal <-> L-histidinol(1+) + NAD(+) in the intracellular. L-Histidinol:NAD+ oxidoreductase (EC 1.1.1.23), encoded by NMB1581 or MetaCyc_GHGG_1623_MONOMER.

Genes: NMB0814, NMB1579, MetaCyc_GHGG_1621_MONOMER, NMB1581, MetaCyc_GHGG_1623_MONOMER, NMB1582, MetaCyc_GHGG_1624_MONOMER, NMB1583, MetaCyc_GHGG_1625_MONOMER, NMB0629, MetaCyc_GHGG_655_MONOMER, NMB0627, MetaCyc_GHGG_653_MONOMER, NMB0603, MetaCyc_GHGG_629_MONOMER, NMB0628, NMB0630, MetaCyc_GHGG_654_MONOMER, MetaCyc_GHGG_656_MONOMER, NMB1441